A KEGG organism pathway
Organism: Synechococcus sp. JA-3-3Ab (Prokaryotes > Bacteria > Cyanobacteriota > Synechococcus)
Derived from the reference map by orthology, which does not show that the pathway is active here.

[Reactions]
  Benzoyl phosphate => Benzoate. Benzoyl phosphate + H2O <=> Benzoate + Orthophosphate (R01421, EC 3.6.1.7). Catalysed by acylphosphatase: CYA_0361, CYA_0362.
  Phenol => 4-Hydroxybenzoate. 4-Hydroxybenzoate <=> Phenol + CO2 (R01238, EC 4.1.1.61). Catalysed by flavin prenyltransferase: CYA_0458.

The pathway described above: Aminobenzoate degradation - Synechococcus sp. JA-3-3Ab
KEGG pathway cya00627
Class: Metabolism > Xenobiotics biodegradation and metabolism
